One subsystem of 548.605 (emmamglass/ProbioticsAndWomensHealth), a genome-scale metabolic model of Klebsiella aerogenes: 3 reactions and 4 genes.
The model file names no subsystems; reactions are grouped by the subsystem or pathway that their identifiers have in BiGG, VMH, KEGG or MetaCyc, so a group may be only a fragment of its pathway.
The model names genes by KEGG entries, such as kpm:KPHS_52340. These are probably homologs, not this organism's own genes.

reaction | equation | compartment | EC | gene rule | PMID
(2-Aminoethyl)phosphonate:pyruvate aminotransferase | Ciliatine + Pyruvate ⇌ Phosphonoacetaldehyde + L-Alanine | cytosol | 2.6.1.37 | kpm:KPHS_52340 | -
2-Phosphonoacetaldehyde phosphonohydrolase | Phosphonoacetaldehyde + H2O → Phosphate + H+ + Acetaldehyde | cytosol | 3.11.1.1 | eae:EAE_06840 | -
acetyl-CoA:demethylphosphinothricin N-acetyltransferase | Demethylphosphinothricin + Acetyl-CoA ⇌ N-Adpt + CoA + H+ | cytosol | 2.3.1.-, 2.3.1.183 | strc:AA958_19955 or svc:STVA_27230 | -

Subsystem: Phosphonate and phosphinate metabolism